Cardiolipin Biosynthesis CL(16:0/20:5(5Z,8Z,11Z,14Z,17Z)/18:2(9Z,12Z)/22:5(4Z,7Z,10Z,13Z,16Z)) (SMP0207628)

Organism: Homo sapiens
Category: Metabolic

Summary
Cardiolipin (CL) is an important component of the inner mitochondrial membrane where it constitutes about 20% of the total lipid composition. It is essential for the optimal function of numerous enzymes that are involved in mitochondrial energy metabolism (Wikipedia). Cardiolipin biosynthesis occurs mainly in the mitochondria, but there also exists an alternative synthesis route for CDP-diacylglycerol that takes place in the endoplasmic reticulum. This second route may supplement this pathway. All membrane-localized enzymes are coloured dark green in the image. First, dihydroxyacetone phosphate (or glycerone phosphate) from glycolysis is used by the cytosolic enzyme glycerol-3-phosphate dehydrogenase [NAD(+)] to synthesize sn-glycerol 3-phosphate. Second, the mitochondrial outer membrane enzyme glycerol-3-phosphate acyltransferase esterifies an acyl-group to the sn-1 position of sn-glycerol 3-phosphate to form 1-acyl-sn-glycerol 3-phosphate (lysophosphatidic acid or LPA). Third, the enzyme 1-acyl-sn-glycerol-3-phosphate acyltransferase converts LPA into phosphatidic acid (PA or 1,2-diacyl-sn-glycerol 3-phosphate) by esterifying an acyl-group to the sn-2 position of the glycerol backbone. PA is then transferred to the inner mitochondrial membrane to continue cardiolipin synthesis. Fourth, magnesium-dependent phosphatidate cytidylyltransferase catalyzes the conversion of PA into CDP-diacylglycerol. Fifth, CDP-diacylglycerol--glycerol-3-phosphate 3-phosphatidyltransferase synthesizes phosphatidylglycerophosphate (PGP). Sixth, phosphatidylglycerophosphatase and protein-tyrosine phosphatase dephosphorylates PGP to form phosphatidylglycerol (PG). Last, cardiolipin synthase catalyzes the synthesis of cardiolipin by transferring a phosphatidyl group from a second CDP-diacylglycerol to PG. It requires a divalent metal cation cofactor.

Proteins
Glycerol-3-phosphate dehydrogenase [NAD(+)], cytoplasmic (GPD1, P21695); 1-Acyl-sn-glycerol-3-phosphate acyltransferase epsilon (AGPAT5, Q9NUQ2); Phosphatidate cytidylyltransferase 2 (CDS2, O95674); CDP-diacylglycerol--glycerol-3-phosphate 3-phosphatidyltransferase, mitochondrial (PGS1, Q32NB8); Phosphatidylglycerophosphatase and protein-tyrosine phosphatase 1 (PTPMT1, Q8WUK0); Cardiolipin synthase (CRLS1, Q9UJA2); Glycerol-3-phosphate acyltransferase

Genes in the diagram
GPAM

Metabolites
CDP-DG(16:0/20:5(5Z,8Z,11Z,14Z,17Z)); CDP-DG(18:2(9Z,12Z)/22:5(4Z,7Z,10Z,13Z,16Z)); Coenzyme A; Cytidine monophosphate; Cytidine triphosphate; Dihydroxyacetone phosphate; Eicosapentaenoyl-CoA; Glycerol 3-phosphate; Hydrogen Ion; LysoPA(16:0/0:0); NAD; NADH; PA(16:0/20:5(5Z,8Z,11Z,14Z,17Z)); PG(16:0/16:0); PGP(16:0/20:5(5Z,8Z,11Z,14Z,17Z)); Phosphate; Pyrophosphate; Water

Reactions among these elements
1. Dihydroxyacetone phosphate + NADH => Glycerol 3-phosphate + NAD; catalysed by Glycerol-3-phosphate dehydrogenase [NAD(+)], cytoplasmic (GPD1)
2. CDP-DG(16:0/20:5(5Z,8Z,11Z,14Z,17Z)) + Glycerol 3-phosphate => PGP(16:0/20:5(5Z,8Z,11Z,14Z,17Z)) + Cytidine monophosphate; catalysed by CDP-diacylglycerol--glycerol-3-phosphate 3-phosphatidyltransferase, mitochondrial
3. LysoPA(16:0/0:0) + Eicosapentaenoyl-CoA => Coenzyme A + PA(16:0/20:5(5Z,8Z,11Z,14Z,17Z)); catalysed by 1-Acyl-sn-glycerol-3-phosphate acyltransferase epsilon

References
PMID 16678169, PMID 21173190, PMID 22409430, PMID 18238778, PMID 24549054, PMID 7772607, PMID 14702039, PMID 17974005